Sediminibacterium (asaldivar93/cobra): Transport
Organism: an organism or community that the file does not name
123 reactions and 275 genes.
The model file names no subsystems; reactions are grouped by the subsystem or pathway that their identifiers have in BiGG, VMH, KEGG or MetaCyc, so a group may be only a fragment of its pathway.

1. _RXN_9558
   NADH [cytosol] + H+ [cytosol] + a ( 2-trans-11-cis)-octadeca-2,11-dienoyl-[acyl-carrier protein] [cytosol] <-> Cis-octadec-11-enoyl-[acyl-carrier protein] (n-C18:1) [periplasm] + NAD+ [cytosol]
   Genes: EG11528

2. _RXN_16650
   C6 [cytosol] <-> CPD-17927 [periplasm] + Di trans poly cis Undecaprenyl diphosphate [periplasm]
   Genes: EG10748 or EG10605 or G7322 or G7668

3. _1852_RXN
   Ubiquinone [intramembrane] + 2 Hydroxidodioxidosulfidosulfate(1-) [cytosol] -> Tetrathionate [cytosol] + Ubiquinol [intramembrane]
   Genes: G-9553 or G-9552

4. _DIHYDROOROTATE_DEHYDROGENASE_RXN
   (S)-Dihydroorotate [cytosol] + Ubiquinone [intramembrane] <-> Ubiquinol [intramembrane] + Orotate [cytosol]
   Genes: EG10807 or AT5G23300

5. _L_LACTDEHYDROGFMN_RXN
   L-Lactate [cytosol] + Ubiquinone [intramembrane] -> Ubiquinol [intramembrane] + Pyruvate [cytosol]
   Genes: EG11963

6. _EX_PYRUVATE
   PYRUVATE [extracellular] <-> Pyruvate [cytosol]

7. _RXN_20917
   D-Lactate [cytosol] + Ubiquinone [intramembrane] -> Ubiquinol [intramembrane] + Pyruvate [cytosol]

8. _RXN0_6373
   D-Glucose [cytosol] + Ubiquinone [intramembrane] <-> Ubiquinol [intramembrane] + D Glucono 1 5 lactone [cytosol]
   Genes: EG10369

9. _RXN_19739
   3'-phosphoadenosine 5'-{3-[(3R)-4-({3-[(2-{[(2E)-4-carboxybut-2-enoyl]sulfanyl}ethyl)amino]-3-oxopropyl}amino)-3-hydroxy-2,2-dimethyl-4-oxobutyl] dihydrogen diphosphate} [cytosol] + H+ [cytosol] + Sodium [cytosol] -> CO2 [cytosol] + Crotonoyl-CoA [cytosol] + Sodium [periplasm]
   Genes: G-637 or G-636 or G-635 or G-634

10. _NADH_DEHYDROG_A_RXN
   Ubiquinone [intramembrane] + NADH [cytosol] + 5 H+ [cytosol] <-> NAD+ [cytosol] + Ubiquinol [intramembrane] + 4 H+ [periplasm]
   Genes: AT4G20150 or AT2G31490 or AT2G27730 or AT2G42310 or AT3G57785 or AT5G63510 or AT3G48680 or AT1G47260 or AT5G66510 or AT3G47930 or ATMG00516 or ATMG01120 or ATMG00665 or ATMG00513 or ATMG00060 or ATMG00510 or AT1G49140 or ATMG00070 or AT5G52840 or AT3G08610 or AT2G47690 or AT4G16450 or AT2G02050 or AT3G12260 or AT3G03100 or AT2G33220 or AT5G67590 or AT5G11770 or AT1G79010 or AT4G02580 or AT2G20360 or AT5G08530 or AT5G37510 or SYNPCC7942_1743 or SYNPCC7942_1344 or SYNPCC7942_1182 or SYNPCC7942_1181 or SYNPCC7942_1982 or SYNPCC7942_2234 or SYNPCC7942_0413 or SYNPCC7942_1345 or SYNPCC7942_1346 or SYNPCC7942_1180 or SYNPCC7942_1415 or SYNPCC7942_1343 or SYNPCC7942_1976 or SYNPCC7942_1977 or SYNPCC7942_2092 or SYNPCC7942_2091 or SYNPCC7942_2093 or SYNPCC7942_2094 or HS08459 or HS11253 or HS09641 or HS03332 or HS03864 or HS07258 or HS09799 or HS09048 or G66-32694 or HS08339 or HS00422 or HS00036 or HS00035 or HS00034 or HS00033 or HS00032 or HS00031 or HS00030 or HS00112 or HS05364 or HS03370 or HS16402 or HS05385 or HS06589 or HS04297 or HS09632 or HS00037 or HS05206 or G66-33023 or HS10204 or HS05539 or HS04875 or HS14193 or HS06786 or HS07466 or HS09335 or HS01908 or HS09208 or HS06175 or HS00843 or HS04271 or HS01679 or HS09306 or HS03223 or HS07729 or EG12083 or EG12084 or EG12086 or EG11774 or EG12087 or EG12089 or EG12093 or EG11773 or EG12092 or EG12091 or EG12090 or EG12088 or EG12082

11. _RXN66_550
   Ubiquinone [intramembrane] + ETF-Reduced [cytosol] <-> Ubiquinol [intramembrane] + ETF-Oxidized [cytosol] + H+ [cytosol]
   Genes: HS10326

12. _ATP_cy_syn
   ADP [cytosol] + Phosphate [cytosol] + 4 H+ [periplasm] -> ATP [cytosol] + H2O [cytosol] + 3 H+ [cytosol]

13. _EX_CH4
   Methane [extracellular] <-> Methane [periplasm]

14. _RXN_12219
   Methane [periplasm] + Ubiquinol [intramembrane] + O2 [cytosol] -> Ubiquinone [intramembrane] + Methanol [periplasm] + H2O [periplasm]
   Genes: G-2941 or G-2943 or G-2945

15. _RXN_2861
   2 Cytochromes-C-Oxidized [periplasm] + Methanol [periplasm] -> 2 a reduced c-type cytochrome [periplasm] + Formaldehyde [cytosol] + 2 H+ [cytosol]
   Genes: G-2982 or G-2981 or G-2984 or G-2983 or G-2988 or G-2987

16. _NICOTINATE_DEHYDROGENASE_RXN
   Nicotinate [cytosol] + 2 Cytochromes-C-Oxidized [periplasm] + H2O [cytosol] <-> 6-Hydroxynicotinate [cytosol] + 2 H+ [cytosol] + 2 a reduced c-type cytochrome [periplasm]
   Genes: G1G01-4212 or G1G01-4213

17. _CYTOCHROME_C_OXIDASE_RXN
   8 H+ [cytosol] + O2 [cytosol] + 4 a reduced c-type cytochrome [periplasm] -> 4 H+ [periplasm] + 2 H2O [cytosol] + 4 Cytochromes-C-Oxidized [periplasm]
   Genes: G-80517 or G-80518 or G-80513 or G-80514 or G-80515 or G-80516 or AT4G37830 or AT2G47380 or AT3G15640 or AT1G80230 or ATMG00730 or ATMG00160 or ATMG01360 or Q0045 or Q0250 or Q0275 or YGL187C or YNL052W or YHR051W or YMR256C or YLR395C or YDL067C or YLR038C or YGL191W or BSU14920 or BSU14910 or BSU14900 or BSU14890 or HS00026 or HS00027 or HS00028 or HS05494 or HS11312 or HS06090 or HS03462 or HS05010 or HS09158 or HS03606 or HS05498 or HS05077 or HS11040 or HS08711 or G-12464 or G-12465 or G-12466

18. _SULFITE_DEHYDROGENASE_RXN
   2 Cytochromes-C-Oxidized [periplasm] + Sulfite [cytosol] + H2O [cytosol] -> 2 a reduced c-type cytochrome [periplasm] + 2 H+ [cytosol] + Sulfate [cytosol]
   Genes: G-9518 or G-9517

19. _HAONITRO_RXN
   Hydroxylamine [cytosol] + H2O [cytosol] + 4 Cytochromes-C-Oxidized [periplasm] -> 4 a reduced c-type cytochrome [periplasm] + 5 H+ [cytosol] + Nitrite [cytosol]
   Genes: G-17991 or G-3842 or G-3841 or G-15259 or G-15258 or G-2864

20. _TRANS_RXN0_239
   Nitrate [periplasm] + Nitrite [cytosol] <-> Nitrate [cytosol] + Nitrite [periplasm]
   Genes: EG10642 or EG12153

21. _RXN_11236
   Nitrate [cytosol] + Ubiquinol [intramembrane] -> Ubiquinone [intramembrane] + Nitrite [cytosol] + H2O [cytosol]
   Genes: G-252 or G-251 or G-10240 Closed in the default model.

22. _11022_RXN
   2 Cytochromes-C-Oxidized [periplasm] + Ubiquinol [intramembrane] -> Ubiquinone [intramembrane] + 2 a reduced c-type cytochrome [periplasm] + 4 H+ [periplasm]
   Genes: GQT-5779 or GQT-5777 or GQT-5778 or GQT-5776 or AT3G02090 or AT1G51980 or AT5G13430 or AT3G27240 or ATMG00220 or G-15262 or G3O-31243 or HS00029 or HS11349 or HS09867 or HS00277 or HS06753 or HS10708 or HS08128 or HS09077 or HS15855 or HS05111

23. _EX_METOH
   Methanol [extracellular] <-> Methanol [periplasm]

24. _EX_METOH_1
   Methanol [periplasm] <-> Methanol [cytosol]

25. _METHANE_MONOOXYGENASE_RXN
   Methane [periplasm] + NADH [cytosol] + O2 [cytosol] + H+ [cytosol] -> Methanol [cytosol] + NAD+ [cytosol] + H2O [cytosol]
   Genes: G-2923 or G-2922 or G-2921 or G-2924 or G-2925 or G-2926 or G-2932 or G-2931 or G-2930 or G-2929 or G-2928 or G-2927 Closed in the default model.

26. _EX_O2
   O2 [extracellular] <-> O2 [cytosol]

27. _EX_NO3_1
   Nitrate [extracellular] <-> Nitrate [periplasm]

28. _EX_NO3
   Nitrate [periplasm] + ATP [cytosol] + H2O [cytosol] -> Nitrate [cytosol] + ADP [cytosol] + Phosphate [cytosol] + H+ [cytosol]

29. _EX_Pi
   H+ [periplasm] + Phosphate [extracellular] -> H+ [cytosol] + Phosphate [cytosol]

30. _EX_FE_2
   Fe2+ [extracellular] + H+ [periplasm] -> Fe2+ [cytosol] + H+ [cytosol]

31. _EX_NA_
   Sodium [extracellular] + H+ [periplasm] -> Sodium [cytosol] + H+ [cytosol]

32. _EX_MG_2
   Magnesium [extracellular] + H+ [periplasm] -> Magnesium [cytosol] + H+ [cytosol]

33. _EX_CO_2
   Co2+ [extracellular] + H+ [periplasm] -> Co2+ [cytosol] + H+ [cytosol]

34. _EX_CL_
   Chloride [extracellular] + H+ [periplasm] -> Chloride [cytosol] + H+ [cytosol]

35. _EX_SO4
   Sulfate [extracellular] + ATP [cytosol] + H2O [cytosol] -> Sulfate [cytosol] + ADP [cytosol] + Phosphate [cytosol] + H+ [cytosol]

36. _DALA
   D-Alanine [periplasm] <-> D-Alanine [cytosol]

37. _starch
   cyclodextrin [extracellular] <-> cyclodextrin [cytosol]

38. _TRANS_RXN0_226
   H+ [periplasm] + N-(N-acetyl-4-O-(2-(acetylamino)-2-deoxy-beta-D-glucopyranosyl)-1,6-anhydro-beta-muramoyl)-L-alanyl-D-gamma-glutamyl-(6R)-6-carboxy-L-lysyl-D-alanine [periplasm] <-> H+ [cytosol] + N-(N-acetyl-4-O-(2-(acetylamino)-2-deoxy-beta-D-glucopyranosyl)-1,6-anhydro-beta-muramoyl)-L-alanyl-D-gamma-glutamyl-(6R)-6-carboxy-L-lysyl-D-alanine [cytosol]
   Genes: EG12183

39. _TRANS_RXN_161
   Hpr-pi-phospho-L-histidines [cytosol] + Galactitol [periplasm] -> Galactitol 1-phosphate [cytosol] + Hpr-Histidine [cytosol]
   Genes: EG12414 or EG12415 or EG12416

40. _RXN_18028
   Teichoic-P-Gro-Glc [cytosol] + ATP [cytosol] + H2O [cytosol] -> Teichoic-P-Gro-Glc [periplasm] + ADP [cytosol] + Phosphate [cytosol] + H+ [cytosol]
   Genes: BSU35710 or BSU35700

41. _63216_RXN
   1-Phosphatidyl-2-O-D-Ala-Glycerol [periplasm] + Teichoic-P-Gro-Glc [periplasm] <-> 4-O-[{2-D-alanyl-(2R)-glycerophospho}n-((2R)-glycerylphospho)]-N-acetyl-beta-D-mannosaminyl-(1->4)-N-acetyl-alpha-D-glucosaminyl-diphospho-ditrans,octacis-undecaprenol [periplasm] + 1,2-diacyl-sn-glycero-3-phospho-(1'-sn-glycerol) [cytosol]
   Genes: BSU38510

42. _TEICHOICSYN8_RXN
   C6 [cytosol] + 4-O-[{2-D-alanyl-(2R)-glycerophospho}n-((2R)-glycerylphospho)]-N-acetyl-beta-D-mannosaminyl-(1->4)-N-acetyl-alpha-D-glucosaminyl-diphospho-ditrans,octacis-undecaprenol [periplasm] + H2O [periplasm] -> (2Z,6Z,10Z,14Z,18Z,22Z,26Z,30Z,34E,38E)-3,7,11,15,19,23,27,31,35,39,43-undecamethyltetratetraconta-2,6,10,14,18,22,26,30,34,38,42-undecaen-1-yl phosphate [cytosol] + Gro-P-Teichoic-peptidoglycan [periplasm] + 2 H+ [periplasm] + Di trans poly cis Undecaprenyl diphosphate [periplasm]
   Genes: BSU35840 or BSU35650 or BSU35520

43. _RXN_18013
   D-Ala-DltC [cytosol] + 1,2-diacyl-sn-glycero-3-phospho-(1'-sn-glycerol) [cytosol] -> 1-Phosphatidyl-2-O-D-Ala-Glycerol [periplasm] + D-alanine-carrier-protein [cytosol]
   Genes: G-44675 or BSU38530 or G-44692 or G-44722

44. _RXN1G_474
   ATP [cytosol] + CPD1G-1354 [cytosol] + H2O [cytosol] -> ADP [cytosol] + CPD1G-1354 [periplasm] + Phosphate [cytosol] + H+ [cytosol]
   Genes: G185E-5445

45. _RXN1G_473
   ATP [cytosol] + CPD1G-1353 [cytosol] + H2O [cytosol] -> ADP [cytosol] + CPD1G-1353 [periplasm] + Phosphate [cytosol] + H+ [cytosol]
   Genes: G185E-5445

46. _RXN1G_472
   ATP [cytosol] + CPD1G-1346 [cytosol] + H2O [cytosol] -> ADP [cytosol] + CPD1G-1346 [periplasm] + Phosphate [cytosol] + H+ [cytosol]
   Genes: G185E-5445

47. _RXN1G_470
   ATP [cytosol] + CPD1G-1345 [cytosol] + H2O [cytosol] -> ADP [cytosol] + CPD1G-1345 [periplasm] + Phosphate [cytosol] + H+ [cytosol]
   Genes: G185E-5445

48. _RXN1G_137
   ATP [cytosol] + CPD1G-1344 [cytosol] + H2O [cytosol] -> ADP [cytosol] + CPD1G-1344 [periplasm] + Phosphate [cytosol] + H+ [cytosol]
   Genes: G185E-5445

49. _EX_L_ALPHA_ALANINE
   L-ALPHA-ALANINE [extracellular] <-> L-Alanine [cytosol]

50. _EX_ARG
   ARG [extracellular] <-> L-Arginine [cytosol]

51. _EX_ASN
   ASN [extracellular] <-> L-Asparagine [cytosol]

52. _EX_L_ASPARTATE
   L-ASPARTATE [extracellular] <-> 1-deoxy-1-(N6-lysino)-D-fructose [cytosol]

53. _EX_CYS
   CYS [extracellular] <-> L-Cysteine [cytosol]

54. _EX_GLT
   GLT [extracellular] <-> L-Glutamate [cytosol]

55. _EX_GLN
   GLN [extracellular] <-> L-Glutamine [cytosol]

56. _EX_HIS
   HIS [extracellular] <-> L-Histidine [cytosol]

57. _EX_GLY
   GLY [extracellular] <-> Glycine [cytosol]

58. _GLY
   Glycine [cytosol] <-> Glycine [periplasm]

59. _EX_ILE
   ILE [extracellular] <-> L-Isoleucine [cytosol]

60. _EX_LEU
   LEU [extracellular] <-> L-Leucine [cytosol]

61. _EX_LYS
   LYS [extracellular] <-> L-Lysine [cytosol]

62. _EX_PHE
   PHE [extracellular] <-> L-Phenylalanine [cytosol]

63. _EX_PRO
   PRO [extracellular] <-> L-Proline [cytosol]

64. _EX_SER
   SER [extracellular] <-> L-Serine [cytosol]

65. _EX_THR
   THR [extracellular] <-> L-Threonine [cytosol]

66. _EX_TRP
   TRP [extracellular] <-> L-Tryptophan [cytosol]

67. _EX_TYR
   TYR [extracellular] <-> L-Tyrosine [cytosol]

68. _EX_VAL
   VAL [extracellular] <-> L-Valine [cytosol]

69. _EX_RIBOSE_5P
   RIBOSE-5P [extracellular] <-> D-Ribose 5-phosphate [cytosol]

70. _EX_FRUCTOSE_16_DIPHOSPHATE
   FRUCTOSE-16-DIPHOSPHATE [extracellular] <-> 1,6-di-O-phosphono-beta-D-fructofuranose [cytosol]

71. _EX_FRUCTOSE_6P
   FRUCTOSE-6P [extracellular] <-> Beta-D-Fructose 6-phosphate [cytosol]

72. _EX_GAP
   GAP [extracellular] <-> Glyceraldehyde 3-phosphate [cytosol]

73. _EX_CPD_2961
   CPD-2961 [extracellular] <-> 6-Phospho-D-gluconate [cytosol]

74. _EX_2_KETO_3_DEOXY_6_P_GLUCONATE
   2-KETO-3-DEOXY-6-P-GLUCONATE [extracellular] <-> 2-Dehydro-3-deoxy-D-gluconate 6-phosphate [cytosol]

75. _EX_G3P
   G3P [extracellular] <-> 3-Phospho-D-glycerate [cytosol]

76. _EX_PHOSPHO_ENOL_PYRUVATE
   PHOSPHO-ENOL-PYRUVATE [extracellular] <-> Phosphoenolpyruvate [cytosol]

77. _EX_ACETYL_COA
   ACETYL-COA [extracellular] <-> Acetyl-CoA [cytosol]

78. _EX_SUC
   SUC [extracellular] <-> Succinate [cytosol]

79. _R601_RXN
   Fumarate [cytosol] + Menaquinol [intramembrane] <-> Menaquinone [intramembrane] + Succinate [cytosol]
   Genes: EG10330 or EG10331 or EG10332 or EG10333 or HP0193 or HP0192 or HP0191

80. _RXNI_3
   L-Malate [cytosol] + Menaquinone [intramembrane] -> Menaquinol [intramembrane] + Oxaloacetate [cytosol]
   Genes: HP0086

81. _EX_Menaquinols
   Menaquinols [extracellular] <-> Menaquinol [intramembrane]

82. _RXN0_6259
   3 Menaquinone [intramembrane] + Protoporphyrinogen IX [cytosol] -> Protoporphyrin [cytosol] + 3 Menaquinol [intramembrane]
   Genes: EG11485

83. _SUCCINATE_DEHYDROGENASE_UBIQUINONE_RXN
   Succinate [cytosol] + Ubiquinone [intramembrane] -> Ubiquinol [intramembrane] + Fumarate [cytosol]
   Genes: EG10934 or EG10933 or EG10932 or EG10931 or YDR178W or YKL141W or YKL148C or YLL041C or HS04095 or HS01106 or HS07690 or HS07014 or AT5G66760 or AT5G40650 or AT5G09600 or AT4G32210 or AT2G46505 or AT1G47420 or AT1G08480 or AT5G62575 or AT3G47833 or AT2G46390

84. _EX_FUM
   FUM [extracellular] <-> Fumarate [cytosol]

85. _EX_MAL
   MAL [extracellular] <-> L-Malate [cytosol]

86. _MALATE_DEHYDROGENASE_ACCEPTOR_RXN
   L-Malate [cytosol] + Ubiquinone [intramembrane] -> Ubiquinol [intramembrane] + Oxaloacetate [cytosol]
   Genes: EG12069

87. _EX_CIT
   CIT [extracellular] <-> Citrate [cytosol]

88. _EX_GLYCERATE
   GLYCERATE [extracellular] <-> (R)-Glycerate [cytosol]

89. _EX_PPI
   PPI [extracellular] <-> Diphosphate [cytosol]

90. _EX_THIAMINE_PYROPHOSPHATE
   THIAMINE-PYROPHOSPHATE [extracellular] <-> Thiamine diphosphate [cytosol]

91. _EX_RIBOFLAVIN
   RIBOFLAVIN [extracellular] <-> Riboflavin [cytosol]

92. _EX_ADENOSYLCOBALAMIN
   ADENOSYLCOBALAMIN [extracellular] <-> Adenosylcobalamin [cytosol]

93. _EX_Ubiquinols
   Ubiquinols [extracellular] <-> Ubiquinol [intramembrane]

94. _EX_CO_A
   CO-A [extracellular] <-> CoA [cytosol]

95. _EX_FMN
   FMN [extracellular] <-> FMN [cytosol]

96. _EX_10_FORMYL_THF
   10-FORMYL-THF [extracellular] <-> 10-Formyltetrahydrofolate [cytosol]

97. _EX_FAD
   FAD [extracellular] <-> FAD [cytosol]

98. _EX_2_OCTAPRENYLPHENOL
   2-OCTAPRENYLPHENOL [extracellular] <-> 2-Octaprenylphenol [cytosol]

99. _EX_METHYLENE_THF
   METHYLENE-THF [extracellular] <-> 5,10-Methylenetetrahydrofolate [cytosol]

100. _EX_PYRIDOXAL_PHOSPHATE
   PYRIDOXAL_PHOSPHATE [extracellular] <-> Pyridoxal 5'-phosphate [cytosol]

101. _EX_S_ADENOSYLMETHIONINE
   S-ADENOSYLMETHIONINE [extracellular] <-> (S)-S-adenosyl-L-methionine [cytosol]

102. _ADOMET_DMK_METHYLTRANSFER_RXN
   2-Demethylmenaquinol 8 [cytosol] + (S)-S-adenosyl-L-methionine [cytosol] -> S-Adenosyl-L-homocysteine [cytosol] + H+ [cytosol] + Menaquinol [intramembrane]
   Genes: EG11473

103. _DHHB_MELTRANSFER_RXN
   2-Octaprenyl-3-methyl-5-hydroxy-6-methoxy-1,4-benzoquinol [cytosol] + (S)-S-adenosyl-L-methionine [cytosol] -> S-Adenosyl-L-homocysteine [cytosol] + Ubiquinol [intramembrane] + H+ [cytosol]

104. _EX_THF
   THF [extracellular] <-> 5,6,7,8-Tetrahydrofolate [cytosol]

105. _EX_PROTOHEME
   PROTOHEME [extracellular] <-> Protoheme [cytosol]

106. _EX_GDP_MANNOSE
   GDP-MANNOSE [extracellular] <-> GDP-D-mannose [cytosol]

107. _EX_Glycogens
   Glycogens [extracellular] <-> Glycogen [cytosol]

108. _EX_SUCROSE
   SUCROSE [extracellular] <-> Sucrose [cytosol]

109. _EX_NITROGEN_MOLECULE
   NITROGEN-MOLECULE [extracellular] <-> Nitrogen [periplasm]

110. _EX_HYDROGEN_MOLECULE
   HYDROGEN-MOLECULE [extracellular] <-> H2 [cytosol]

111. _EX_ETOH
   ETOH [extracellular] <-> Ethanol [cytosol]

112. _EX_PROPIONATE
   PROPIONATE [extracellular] <-> CH3-CH2-COO(-) [cytosol]

113. _EX_CPD_10353
   CPD-10353 [extracellular] <-> R Acetoin [cytosol]

114. _EX_BUTANEDIOL
   BUTANEDIOL [extracellular] <-> (2R,3R)-butane-2,3-diol [cytosol]

115. _EX_BUTANOL
   BUTANOL [extracellular] <-> 1-Butanol [cytosol]

116. _EX_ACETONE
   ACETONE [extracellular] <-> Acetone [cytosol]

117. _EX_FORMATE
   FORMATE [extracellular] <-> Formate [cytosol]

118. _EX_CARBON_DIOXIDE
   CARBON-DIOXIDE [extracellular] <-> CO2 [cytosol]

119. _EX_ACET
   ACET [extracellular] <-> Acetate [cytosol]

120. _EX_BUTYRIC_ACID
   BUTYRIC_ACID [extracellular] <-> 1-butanoate [cytosol]

121. _EX_CARBON_MONOXIDE
   CARBON-MONOXIDE [extracellular] <-> Carbon monoxide [cytosol]

122. _EX_PUTRESCINE
   PUTRESCINE [extracellular] <-> Putrescine [cytosol]

123. _EX_Poly_Hydroxybutyrate
   Poly-Hydroxybutyrate [extracellular] <-> PHB [cytosol]

Genes: EG11528, EG10748, EG10605, G7322, G7668, BSU38510, G-2941, G-2943, G-2945, G-2982, G-2981, G-2984, G-2983, G-2988, G-2987, G-9518, G-9517, G1G01-4212, G1G01-4213, G-9553, G-9552, HP0086, BSU35840, BSU35650, BSU35520, EG11473, G-2923, G-2922, G-2921, G-2924, G-2925, G-2926, G-2932, G-2931, G-2930, G-2929, G-2928, G-2927, EG12069, EG10807, AT5G23300, EG11963, EG11485, G-17991, G-3842, G-3841, G-15259, G-15258, G-2864, EG10330, EG10331, EG10332, EG10333, HP0193, HP0192, HP0191, EG10369, G-252, G-251, G-10240, G-637, G-636, G-635, G-634, GQT-5779, GQT-5777, GQT-5778, GQT-5776, AT3G02090, AT1G51980, AT5G13430, AT3G27240, ATMG00220, G-15262, G3O-31243, HS00029, HS11349, HS09867, HS00277, HS06753, HS10708, HS08128, HS09077, HS15855, HS05111, EG10934, EG10933, EG10932, EG10931, YDR178W, YKL141W, YKL148C, YLL041C, HS04095, HS01106, HS07690, HS07014, AT5G66760, AT5G40650, AT5G09600, AT4G32210, AT2G46505, AT1G47420, AT1G08480, AT5G62575, AT3G47833, AT2G46390, G-80517, G-80518, G-80513, G-80514, G-80515, G-80516, AT4G37830, AT2G47380, AT3G15640, AT1G80230, ATMG00730, ATMG00160, ATMG01360, Q0045, Q0250, Q0275, YGL187C, YNL052W, YHR051W, YMR256C, YLR395C, YDL067C, YLR038C, YGL191W, BSU14920, BSU14910, BSU14900, BSU14890, HS00026, HS00027, HS00028, HS05494, HS11312, HS06090, HS03462, HS05010, HS09158, HS03606, HS05498, HS05077, HS11040, HS08711, G-12464, G-12465, G-12466, AT4G20150, AT2G31490, AT2G27730, AT2G42310, AT3G57785, AT5G63510, AT3G48680, AT1G47260, AT5G66510, AT3G47930, ATMG00516, ATMG01120, ATMG00665, ATMG00513, ATMG00060, ATMG00510, AT1G49140, ATMG00070, AT5G52840, AT3G08610, AT2G47690, AT4G16450, AT2G02050, AT3G12260, AT3G03100, AT2G33220, AT5G67590, AT5G11770, AT1G79010, AT4G02580, AT2G20360, AT5G08530, AT5G37510, SYNPCC7942_1743, SYNPCC7942_1344, SYNPCC7942_1182, SYNPCC7942_1181, SYNPCC7942_1982, SYNPCC7942_2234, SYNPCC7942_0413, SYNPCC7942_1345, SYNPCC7942_1346, SYNPCC7942_1180, SYNPCC7942_1415, SYNPCC7942_1343, SYNPCC7942_1976, SYNPCC7942_1977, SYNPCC7942_2092, SYNPCC7942_2091, SYNPCC7942_2093, SYNPCC7942_2094, HS08459, HS11253, HS09641, HS03332, HS03864, HS07258, HS09799, HS09048, G66-32694, HS08339, HS00422, HS00036, HS00035, HS00034, HS00033, HS00032, HS00031, HS00030, HS00112, HS05364, HS03370, HS16402, HS05385, HS06589, HS04297, HS09632, HS00037, HS05206, G66-33023, HS10204, HS05539, HS04875, HS14193, HS06786, HS07466, HS09335, HS01908, HS09208, HS06175, HS00843, HS04271, HS01679, HS09306, HS03223, HS07729, EG12083, EG12084, EG12086, EG11774, EG12087, EG12089, EG12093, EG11773, EG12092, EG12091, EG12090, EG12088, EG12082, HS10326, EG12183, EG12414, EG12415, EG12416, EG10642, EG12153, BSU35710, BSU35700, G185E-5445, G-44675, BSU38530, G-44692, G-44722